# Microbial metabolism in diverse environments - Brakhagea slesvicensis SH467
KEGG pathway bslv01120
Organism: Brakhagea slesvicensis SH467
Derived from the reference map by orthology, which does not show that the pathway is active here.
Only part of this genome's gene assignments is listed here.
Class: Pathway map

[Reactions]
Acetyl phosphate <=> Acetyl-CoA. Acetyl-CoA + Orthophosphate <=> CoA + Acetyl phosphate (R00230, EC 2.3.1.8). Catalysed by putative phosphotransacetylase: pduL (SH467x_000685).
